One subsystem of Imatm1 (ssbio/Alveolar-Macrophage), a genome-scale metabolic model of Homo sapiens: 14 reactions and 13 genes.

1. MAR03275, EC 1.3.8.7, 1.3.8.8, 1.3.8.9, 1.3.99.-
   FAD + linoleoyl-CoA → FADH2 + trans,cis,cis-2,9,12-octadecatrienoyl-CoA  (mitochondria)
   Genes: ACADVL or ACADL or ACADM or ACAD9
   Evidence: PMID 8973539, 10407780, 11356167

2. MAR03277, EC 4.2.1.17
   H2O + trans,cis,cis-2,9,12-octadecatrienoyl-CoA → (3S)-3-hydroxylinoleoyl-CoA  (mitochondria)
   Genes: HADHA and EHHADH and ECHS1
   Evidence: PMID 9920399, 10407780, 7923814, 9568246

3. MAR03278, EC 1.1.1.35, 1.1.1.211
   (3S)-3-hydroxylinoleoyl-CoA + NAD+ → 3-oxolinoleoyl-CoA + H+ + NADH  (mitochondria)
   Genes: HSD17B10 and HADHA and HADH
   Evidence: PMID 7846063

4. MAR03279, EC 2.3.1.16, 1.1.1.211
   3-oxolinoleoyl-CoA + CoA → acetyl-CoA + cis,cis-palmito-7,10-dienoyl-CoA  (mitochondria)
   Genes: HADHA and HADHB and ACAA2
   Evidence: PMID 10407780, 9920399, 7923814, 9568246

5. MAR03280, EC 1.3.8.7, 1.3.8.8, 1.3.8.9, 1.3.99.-
   cis,cis-palmito-7,10-dienoyl-CoA + FAD → FADH2 + trans,cis,cis-2,7,10-hexadecatrienoyl-CoA  (mitochondria)
   Genes: ACADVL or ACADL or ACADM or ACAD9
   Evidence: PMID 8973539, 10407780, 11356167

6. MAR03281, EC 4.2.1.17
   H2O + trans,cis,cis-2,7,10-hexadecatrienoyl-CoA → (3S)-3-hydroxy-cis,cis-palmito-7,10-dienoyl-CoA  (mitochondria)
   Genes: HADHA and EHHADH and ECHS1
   Evidence: PMID 9920399, 9568246, 7923814, 10407780, 7775433

7. MAR03282, EC 1.1.1.35, 1.1.1.211
   (3S)-3-hydroxy-cis,cis-palmito-7,10-dienoyl-CoA + NAD+ → 3-oxo-cis,cis-7,10-hexadecadienoyl-CoA + H+ + NADH  (mitochondria)
   Genes: HSD17B10 and HADHA and HADH
   Evidence: PMID 10407780, 7775433

8. MAR03283, EC 2.3.1.16, 1.1.1.211
   3-oxo-cis,cis-7,10-hexadecadienoyl-CoA + CoA → acetyl-CoA + cis,cis-myristo-5,8-dienoyl-CoA  (mitochondria)
   Genes: HADHA and HADHB and ACAA2
   Evidence: PMID 10407780, 9568246, 7923814, 9920399, 7775433

9. MAR03284, EC 1.3.8.7, 1.3.8.8, 1.3.8.9, 1.3.99.-
   cis,cis-myristo-5,8-dienoyl-CoA + FAD → FADH2 + trans-2-cis,cis-5,8-tetradecatrienoyl-CoA  (mitochondria)
   Genes: ACADVL or ACADL or ACADM or ACAD9
   Evidence: PMID 8973539, 10407780, 11356167

10. MAR03290, EC 4.2.1.17
   H2O + trans,cis-lauro-2,6-dienoyl-CoA → (3S)-3-hydroxydodec-cis-6-enoyl-CoA  (mitochondria)
   Genes: HADHA and EHHADH and ECHS1
   Evidence: PMID 9920399, 10407780, 7923814, 9568246

11. MAR03292, EC 1.1.1.35, 1.1.1.211
   (3S)-3-hydroxydodec-cis-6-enoyl-CoA + NAD+ → 3-oxolaur-6-cis-enoyl-CoA + H+ + NADH  (mitochondria)
   Genes: HSD17B10 and HADHA and HADH

12. MAR03293, EC 2.3.1.16, 1.1.1.211
   3-oxolaur-6-cis-enoyl-CoA + CoA → 4-cis-decenoyl-CoA + acetyl-CoA  (mitochondria)
   Genes: HADHA and HADHB and ACAA2
   Evidence: PMID 7923814, 9920399, 10407780, 9568246

13. MAR03294, EC 1.3.8.7, 1.3.8.8, 1.3.8.9, 1.3.99.-
   4-cis-decenoyl-CoA + FAD → 2-trans-4-cis-decadienoyl-CoA + FADH2  (mitochondria)
   Genes: ACADVL or ACADL or ACADM or ACAD9
   Evidence: PMID 8973539, 10407780, 11356167

14. MAR03298, EC 5.3.3.8
   (2E)-decenoyl-CoA ⇌ trans-3-decenoyl-CoA  (mitochondria)
   Genes: ECI1 or ECI2
   Evidence: PMID 11356164, 7775433

Subsystem: Beta oxidation of di-unsaturated fatty acids (n-6) (mitochondrial)